Exchange and demand reactions in an organism or community that the file does not name
Subsystem of 2014_05_15_model (marichards/methanococcus), a genome-scale metabolic model of an organism or community that the file does not name. It holds 45 reactions.

Boundary reactions, extracellular space, both ways: Mg; Phosphate; H; K; Nitrate; Na; BET; Fe2; Cl-; Cytosine; Sulfate; Uracil; Co2; Thiamin; Urea; fe3; H2O; CO2; Zn2; ddca; Nicotinamide_ribonucleotide; Folate; Cu2; Spermine; Mn2; Ca2; Dephospho-CoA; octadecenoate; Cobinamide; Oxidized_glutathione; NH3; Acetate.

Boundary reactions, extracellular space, leaves the system: L-Proline; Taurine; HYXN; Formate; Menaquinone_7; Octadecanoate (n-C18:0); Myristic_acid.

Boundary reactions, extracellular space, closed by default: L-Glutamine; O2.

Boundary reactions, cytosol, both ways: glycogenn-1.

Boundary reactions, cytosol, leaves the system: Biomass; EX_Methane.

Boundary reactions, cytosol, enters the system: H2.